Cardiolipin Biosynthesis CL(i-13:0/a-17:0/i-24:0/25:0) (SMP0421442)

Organism: Mus musculus
Category: Metabolite Pathway / Metabolic

Description:
Cardiolipin (CL) is an important component of the inner mitochondrial membrane where it constitutes about 20% of the total lipid composition. It is essential for the optimal function of numerous enzymes that are involved in mitochondrial energy metabolism (Wikipedia). Cardiolipin biosynthesis occurs mainly in the mitochondria, but there also exists an alternative synthesis route for CDP-diacylglycerol that takes place in the endoplasmic reticulum. This second route may supplement this pathway. All membrane-localized enzymes are coloured dark green in the image. First, dihydroxyacetone phosphate (or glycerone phosphate) from glycolysis is used by the cytosolic enzyme glycerol-3-phosphate dehydrogenase [NAD(+)] to synthesize sn-glycerol 3-phosphate. Second, the mitochondrial outer membrane enzyme glycerol-3-phosphate acyltransferase esterifies an acyl-group to the sn-1 position of sn-glycerol 3-phosphate to form 1-acyl-sn-glycerol 3-phosphate (lysophosphatidic acid or LPA). Third, the enzyme 1-acyl-sn-glycerol-3-phosphate acyltransferase converts LPA into phosphatidic acid (PA or 1,2-diacyl-sn-glycerol 3-phosphate) by esterifying an acyl-group to the sn-2 position of the glycerol backbone. PA is then transferred to the inner mitochondrial membrane to continue cardiolipin synthesis. Fourth, magnesium-dependent phosphatidate cytidylyltransferase catalyzes the conversion of PA into CDP-diacylglycerol. Fifth, CDP-diacylglycerol--glycerol-3-phosphate 3-phosphatidyltransferase synthesizes phosphatidylglycerophosphate (PGP). Sixth, phosphatidylglycerophosphatase and protein-tyrosine phosphatase dephosphorylates PGP to form phosphatidylglycerol (PG). Last, cardiolipin synthase catalyzes the synthesis of cardiolipin by transferring a phosphatidyl group from a second CDP-diacylglycerol to PG. It requires a divalent metal cation cofactor.

Proteins:
Glycerol-3-phosphate dehydrogenase [NAD(+)], cytoplasmic (Gpd1, P13707); Glycerol-3-phosphate dehydrogenase [NAD(+)], cytoplasmic (Gpd1, Q5DTS5); 1-Acyl-sn-glycerol-3-phosphate acyltransferase epsilon (Agpat5, Q9D1E8); 1-acyl-sn-glycerol-3-phosphate acyltransferase epsilon (Agpat5, Q8CGN6); Phosphatidate cytidylyltransferase 2 (Cds2, Q99L43); Phosphatidate cytidylyltransferase 2 (Cds2, Q6NSU1); CDP-diacylglycerol--glycerol-3-phosphate 3-phosphatidyltransferase, mitochondrial (Pgs1, Q8BHF7); CDP-diacylglycerol--glycerol-3-phosphate 3-phosphatidyltransferase, mitochondrial (Pgs1, Q8R4R7); Phosphatidylglycerophosphatase and protein-tyrosine phosphatase 1 (Ptpmt1, Q66GT5); Phosphatidylglycerophosphatase and protein-tyrosine phosphatase 1 (Ptpmt1, Q9D622); Glycerol-3-phosphate acyltransferase; Cardiolipin synthase

Genes in the diagram:
Gpam, Crls1

Metabolites:
Anteisoheptadecanoyl-CoA; CDP-DG(i-13:0/a-17:0); Coenzyme A; Cytidine monophosphate; Cytidine triphosphate; Dihydroxyacetone phosphate; Glycerol 3-phosphate; Hydrogen Ion; Isotridecanoyl-CoA; LysoPA(i-13:0/0:0); NAD; NADH; PA(i-13:0/a-17:0); PG(16:0/16:0); PGP(i-13:0/a-17:0); Phosphate; Pyrophosphate; Water

Reactions among these elements:
1. Dihydroxyacetone phosphate + NADH => Glycerol 3-phosphate + NAD; enzyme: Glycerol-3-phosphate dehydrogenase [NAD(+)], cytoplasmic (Gpd1)
2. Isotridecanoyl-CoA + Glycerol 3-phosphate => Coenzyme A + LysoPA(i-13:0/0:0); enzyme: Glycerol-3-phosphate acyltransferase
3. LysoPA(i-13:0/0:0) + Anteisoheptadecanoyl-CoA => PA(i-13:0/a-17:0) + Coenzyme A; enzyme: 1-Acyl-sn-glycerol-3-phosphate acyltransferase epsilon
4. Cytidine triphosphate + PA(i-13:0/a-17:0) => Pyrophosphate + CDP-DG(i-13:0/a-17:0); enzyme: Phosphatidate cytidylyltransferase 2
5. CDP-DG(i-13:0/a-17:0) + Glycerol 3-phosphate => PGP(i-13:0/a-17:0) + Cytidine monophosphate; enzyme: CDP-diacylglycerol--glycerol-3-phosphate 3-phosphatidyltransferase, mitochondrial

References:
PMID 3027100, PMID 3755721, PMID 3015943, PMID 1721057, PMID 16682971, PMID 16141072